Citric acid cycle in Escherichia coli KTE78
Subsystem of AGORA2 Escherichia coli KTE78, a genome-scale metabolic model of Escherichia coli KTE78, version 2.01. It holds 26 reactions and 39 genes.

1. aconitase (half-reaction A, Citrate hydro-lyase) (ACONTa), EC 4.2.1.3
   Citrate <=> cis-Aconitate + H2O  (cytosol)
   Genes: A1US_RS19460 or (A1US_RS13645 and (A1US_RS13645 or WP_001590093.1))

2. aconitase (half-reaction B, Isocitrate hydro-lyase) (ACONTb), EC 4.2.1.3
   cis-Aconitate + H2O <=> Isocitrate  (cytosol)
   Genes: A1US_RS19460 or ((A1US_RS13645 or WP_001590093.1) and A1US_RS13645)

3. isocitrate dehydrogenase NAD irreversible (ICDHxi)
   Isocitrate + NAD+ => 2-Oxoglutarate + CO2 + NADH  (cytosol)

4. 2-oxoglutarate dehydrogenase (r0163c), EC 1.2.4.2
   2-Oxoglutarate + H+ + Thiamine diphosphate => 3-Carboxy-1-hydroxypropyl-ThPP + CO2  (cytosol)
   Genes: 1182685.3.1186_11.peg or 1182685.3.1187_12.peg or 1182685.3.570_13.peg

5. 3-Carboxy-1-hydroxypropyl-ThPP:lipoamide (3CARLPDH), EC 1.2.4.2
   3-Carboxy-1-hydroxypropyl-ThPP + lipoamide <=> S-Succinyldihydrolipoamide + Thiamine diphosphate  (cytosol)
   Genes: 1182685.3.1186_11.peg or 1182685.3.1187_12.peg or 1182685.3.570_13.peg

6. Isocitrate Dehydrogenase (NADP) (ICDHy), EC 1.1.1.42
   Isocitrate + NADP+ => 2-Oxoglutarate + CO2 + NADPH  (cytosol)
   Genes: 1182685.3.1683_7.peg

7. Isocitrate lyase (ICL), EC 4.1.3.1
   Isocitrate => glyoxylate + Succinate  (cytosol)
   Genes: 1182685.3.5_41.peg

8. succinate dehydrogenase (SUCD1i)
   FAD + Succinate => FADH2 + Fumarate  (cytosol)

9. fumarate reductase (FRD2), EC 1.3.99.1
   Fumarate + Menaquinol 8 => Menaquinone 8 + Succinate  (cytosol)
   Genes: 1182685.3.155_26.peg or 1182685.3.156_24.peg

10. Malate dehydrogenase (menaquinone 8 as acceptor) (MDH3), EC 1.1.5.4
   L-malate + Menaquinone 8 => Menaquinol 8 + Oxaloacetate  (cytosol)
   Genes: 1182685.3.2731_40.peg

11. Malate Dehydrogenase (MDH), EC 1.1.1.299, 1.1.1.37
   L-malate + NAD+ <=> H+ + NADH + Oxaloacetate  (cytosol)
   Genes: 1182685.3.1269_38.peg or 1182685.3.3816_38.peg

12. ITP oxaloacetate carboxy lyase adding ITP phosphoenolpyruvate forming, irreversible (OAACLi)
   ITP(3-) + Oxaloacetate => CO2 + IDP(3-) + Phosphoenolpyruvate  (cytosol)
   Genes: A1US_RS02045

13. Oxaloacetate synthase, reversible (OAASr), EC 2.3.3.1, 2.3.3.3, 4.1.3.7
   Citrate + CoA + H+ <=> Acetyl-CoA + H2O + Oxaloacetate  (cytosol)
   Genes: 1182685.3.1180.peg

14. phosphoenolpyruvate carboxykinase (PPCK), EC 4.1.1.49
   ATP + Oxaloacetate => ADP + CO2 + Phosphoenolpyruvate  (cytosol)
   Genes: A1US_RS03340

15. succinate dehydrogenase (irreversible) (menaquinone8) (SUCDimq)
   Menaquinone 8 + Succinate => Fumarate + Menaquinol 8  (cytosol)
   Genes: 1182685.3.1182_29.peg or 1182685.3.1183_33.peg

16. fumarate reductase (FRD3), EC 1.3.99.1
   2-Demethylmenaquinol 8 + Fumarate => 2-Demethylmenaquinone 8 + Succinate  (cytosol)
   Genes: 1182685.3.155_26.peg or 1182685.3.156_24.peg

17. succinate dehydrogenase (irreversible) (SUCDi), EC 1.3.5.2
   Ubiquinone-8 + Succinate => Fumarate + Ubiquinol-8  (cytosol)
   Genes: 1182685.3.1182_29.peg or 1182685.3.1183_33.peg

18. fumarate reductase (FRD7), EC 1.3.99.1
   Fumarate + Ubiquinol-8 => Ubiquinone-8 + Succinate  (cytosol)

19. succinyl-CoA synthetase (ADP-forming) (SUCOAS), EC 6.2.1.5
   ATP + CoA + Succinate <=> ADP + phosphate + Succinyl-CoA  (cytosol)
   Genes: 1182685.3.1188_21.peg or 1182685.3.1189_20.peg

20. succinyl-CoA:enzyme N6-(dihydrolipoyl)lysine S-succinyltransferase, irreversible (r0556ci)
   dihydrolipoamide + Succinyl-CoA => S-Succinyldihydrolipoamide + CoA  (cytosol)
   Genes: 1182685.3.1186_11.peg or 1182685.3.1187_12.peg or 1182685.3.570_13.peg

21. Fumarase (FUM), EC 4.2.1.2
   Fumarate + H2O <=> L-malate  (cytosol)
   Genes: 1182685.3.1193_37.peg or 1182685.3.123_35.peg or 1182685.3.141_36.peg or 1182685.3.2100_36.peg or 1182685.3.2101_34.peg

22. (S)-Malate:FAD oxidoreductase, irreversible (MALFADOi)
   FAD + L-malate => FADH2 + Oxaloacetate  (cytosol)
   Genes: WP_000758076.1 or A1US_RS09185

23. Malate dehydrogenase (ubiquinone 8 as acceptor) (MDH2), EC 1.1.5.4
   L-malate + Ubiquinone-8 => Oxaloacetate + Ubiquinol-8  (cytosol)
   Genes: 1182685.3.2731_40.peg

24. malic enzyme (NAD) (ME1), EC 1.1.1.38
   L-malate + NAD+ => CO2 + NADH + Pyruvate  (cytosol)
   Genes: A1US_RS12800 or WP_000433469.1

25. Citrate Lyase (CITL), EC 4.1.3.6
   Citrate => Acetate + Oxaloacetate  (cytosol)
   Genes: A1US_RS16980 or A1US_RS16985 or A1US_RS16975

26. succinate dehyrdogenase (SUCD4), EC 1.3.99.1
   FADH2 + Ubiquinone-8 <=> FAD + Ubiquinol-8  (cytosol)
   Genes: ((A1US_RS21380 or WP_000775540.1 or A1US_RS16545) and (A1US_RS21385 or A1US_RS16540)) or A1US_RS16555 or A1US_RS16550

Genes: 1182685.3.1186_11.peg, 1182685.3.1187_12.peg, 1182685.3.570_13.peg, A1US_RS19460, A1US_RS13645, WP_001590093.1, A1US_RS16980, A1US_RS16985, A1US_RS16975, 1182685.3.155_26.peg, 1182685.3.156_24.peg, 1182685.3.1193_37.peg, 1182685.3.123_35.peg, 1182685.3.141_36.peg, 1182685.3.2100_36.peg, 1182685.3.2101_34.peg, 1182685.3.1683_7.peg, 1182685.3.5_41.peg, WP_000758076.1, A1US_RS09185, 1182685.3.1269_38.peg, 1182685.3.3816_38.peg, 1182685.3.2731_40.peg, A1US_RS12800, WP_000433469.1, A1US_RS02045, 1182685.3.1180.peg, A1US_RS03340, A1US_RS21380, WP_000775540.1, A1US_RS16545, A1US_RS21385, A1US_RS16540, A1US_RS16555, A1US_RS16550, 1182685.3.1182_29.peg, 1182685.3.1183_33.peg, 1182685.3.1188_21.peg, 1182685.3.1189_20.peg